# Bacterial secretion system - Jeotgalibaca sp. MA1X17-3
KEGG pathway jem03070
Organism: Jeotgalibaca sp. MA1X17-3 (Prokaryotes > Bacteria > Bacilli > Jeotgalibaca)
Derived from the reference map by orthology, which does not show that the pathway is active here.
Class: Environmental Information Processing > Membrane transport

[Genes]
* secE (LZ578_00675): preprotein translocase subunit SecE [K03073]
* secG (LZ578_05580): preprotein translocase subunit SecG [K03075]
* secY (LZ578_03680): preprotein translocase subunit SecY [K03076]
* yajC (LZ578_07770): preprotein translocase subunit YajC [K03210]
* yidC (LZ578_07625): membrane protein insertase YidC [K03217]
* ftsY (LZ578_07855): signal recognition particle-docking protein FtsY [K03110]
* ffh (LZ578_07845): signal recognition particle protein [K03106; EC 3.6.5.4]
* LZ578_12090: type IV secretory system conjugative DNA transfer family protein [K03205; EC 7.4.2.8]
